Ehrlichia ruminantium str. Gardel (ModelSEED/ProjectNotebooks): genome-scale metabolic model of Ehrlichia ruminantium str. Gardel
File Ehrlichia ruminantium str. Gardel.xml in the GitHub repository ModelSEED/ProjectNotebooks.

The model has 664 reactions, 694 metabolites and 334 genes. Metabolites by compartment: cytosol 658, extracellular space 36.
The model file names no subsystems; reactions are grouped by the subsystem or pathway that their identifiers have in BiGG, VMH, KEGG or MetaCyc, so a group may be only a fragment of its pathway.

Subsystems (reactions, genes):
- Reactions with no subsystem: 237, 155
- Transport: 41, 38
- Exchange and demand reactions: 37, 0
- Fatty acid biosynthesis: 31, 6
- Purine metabolism: 29, 21
- Pyrimidine metabolism: 27, 23
- Lipopolysaccharide biosynthesis: 18, 2
- Ubiquinone and other terpenoid-quinone biosynthesis: 14, 7
- Arginine and proline metabolism: 12, 7
- Fatty acid elongation: 12, 1
- Citrate cycle (TCA cycle): 12, 10
- Terpenoid backbone biosynthesis: 12, 8
- Glycolysis / Gluconeogenesis: 11, 9
- Folate biosynthesis: 11, 7
- Alanine, aspartate and glutamate metabolism: 10, 9
- Riboflavin metabolism: 9, 7
- Lysine biosynthesis: 9, 7
- Porphyrin and chlorophyll metabolism: 9, 8
- Valine, leucine and isoleucine degradation: 8, 2
- Nicotinate and nicotinamide metabolism: 8, 6
- Glycine, serine and threonine metabolism: 7, 9
- Pantothenate and CoA biosynthesis: 7, 6
- Thiamine metabolism: 7, 5
- Vitamin B6 metabolism: 6, 4
- One carbon pool by folate: 6, 4
- Streptomycin biosynthesis: 5, 3
- Pentose phosphate pathway: 5, 5
- Amino sugar and nucleotide sugar metabolism: 5, 2
- Biotin metabolism: 4, 4
- Peptidoglycan biosynthesis: 4, 2
- Cysteine and methionine metabolism: 3, 2
- Pyruvate metabolism: 3, 3
- D-Glutamine and D-glutamate metabolism: 3, 1
- superpathway of chorismate metabolism: 2, 2
- D-Alanine metabolism: 2, 1
- Glycerophospholipid metabolism: 2, 1
- Methane metabolism: 2, 2
- Carbon fixation in photosynthetic organisms: 2, 2
- Glutathione metabolism: 2, 4
- Inositol phosphate metabolism: 2, 1
- Phenylalanine metabolism: 2, 2
- Fatty Acid Degradation: 2, 1
- Lipid A-core biosynthesis (E. coli K-12): 2, 1
- ophiobolin F biosynthesis: 1, 2
- superpathway of histidine, purine, and pyrimidine biosynthesis: 1, 1
- Nitrogen metabolism: 1, 0
- Lysine degradation: 1, 0
- L-lysine biosynthesis I: 1, 1
- Tropane, piperidine and pyridine alkaloid biosynthesis: 1, 0
- Pentose and glucuronate interconversions: 1, 1
- Glyoxylate and dicarboxylate metabolism: 1, 1
- rubber biosynthesis: 1, 1
- aerobic respiration I (cytochrome c): 1, 4
- superoxide radicals degradation: 1, 1
- superpathway of phospholipid biosynthesis I (bacteria): 1, 2
- superpathway of (Kdo)2-lipid A biosynthesis: 1, 1
- Phenylalanine, tyrosine and tryptophan biosynthesis: 1, 1
- Carbon fixation pathways in prokaryotes: 1, 4
- L-leucine degradation I: 1, 1
- Valine, leucine and isoleucine biosynthesis: 1, 0
- ATP biosynthesis: 1, 8
- (aminomethyl)phosphonate degradation: 1, 1
- aminopropanol phosphate biosynthesis II: 1, 0
- Benzoate degradation: 1, 1
- superpathway of purine nucleotides de novo biosynthesis II: 1, 1

Biomass reaction Biomass: 5.48246e-06 CTP + 4.69925e-05 Fe2+ + 0.000109649 Mg + 6.56254e-06 CDP + 1.49522e-05 PPi + 7.37137e-06 ACP + 5.06073e-06 GTP + 1.49844e-05 core oligosaccharide lipid A + 3.55139e-06 NADP + 40 H2O + 6.74764e-05 K+ + 6.57895e-05 Ca2+ + 3.44448e-06 CoA + 1.73853e-05 Diisoheptadecanoylphosphatidylethanolamine + 4.69925e-05 fe3 + 40 ATP + 7.26956e-06 GMP + 5.9673e-06 GDP + 1.66889e-05 Dianteisoheptadecanoylphosphatidylglycerol + 0.05 mRNA + 8.17261e-06 CMP + 3.67539e-06 Menaquinone 8 + 6.22123e-06 TPP + 3.74869e-06 2-Demethylmenaquinone 8 + 1.73853e-05 Dianteisoheptadecanoylphosphatidylethanolamine + 6.99888e-06 Riboflavin + 7.5188e-05 Cl- + 3.97519e-06 NAD + 1.66889e-05 Diisoheptadecanoylphosphatidylglycerol + 3.15338e-05 Peptidoglycan polymer (n subunits) + 2.74123e-05 Sulfate + 5.94036e-06 Tetrahydrofolate + 6.76407e-05 Bactoprenyl diphosphate + 0.5 Protein + 4.04858e-05 Zn2+ + 1.60875e-05 Phosphatidylglycerol dioctadecanoyl + 4.78469e-05 Mn2+ + 0.025 DNA + 5.75838e-06 5-Methyltetrahydrofolate + 4.4603e-05 Co2+ + 6.59544e-06 S-Adenosyl-L-methionine + 7.60572e-06 AMP + 3.62476e-06 Ubiquinone-8 + 4.17711e-05 Cu2+ + 1.06975e-05 Pyridoxal phosphate + 3.36089e-06 FAD + 1.67336e-05 phosphatidylethanolamine dioctadecanoyl + 5.58722e-06 10-Formyltetrahydrofolate => 3.15338e-05 Peptidoglycan polymer (n-1 subunits) + 40 ADP + 40 H+ + 40 Phosphate + 7.37137e-06 apo-ACP + Biomass